A KEGG organism pathway
Organism: Borreliella burgdorferi N40 (Prokaryotes > Bacteria > Spirochaetota > Borreliella) (part 2 of 2)
Derived from the reference map by orthology, which does not show that the pathway is active here.

Further reactions:
Pyruvate <=> (S)-Lactate. (S)-Lactate + NAD+ <=> Pyruvate + NADH + H+ (R00703, EC 1.1.1.27). Catalysed by L-lactate dehydrogenase: BbuN40_0087.
D-Alanine <=> D-Alanyl-D-alanine. ATP + 2 D-Alanine <=> ADP + Orthophosphate + D-Alanyl-D-alanine (R01150, EC 6.3.2.4). Catalysed by D-alanine-D-alanine ligase: BbuN40_0200.
Phosphoenolpyruvate <=> Pyruvate. Nucleoside triphosphate + Pyruvate <=> NDP + Phosphoenolpyruvate (R02320, EC 2.7.1.40). Catalysed by pyruvate kinase: pyk.
Glycerone phosphate <=> Methylglyoxal. Glycerone phosphate <=> Methylglyoxal + Orthophosphate (R01016, EC 4.2.3.3). Catalysed by methylglyoxal synthase: mgsA (BbuN40_0364).
D-Fructose 6-phosphate <=> D-Fructose 1,6-bisphosphate. Diphosphate + D-Fructose 6-phosphate <=> Orthophosphate + D-Fructose 1,6-bisphosphate (R00764, EC 2.7.1.90). Catalysed by diphosphate-dependent phosphofructokinase: BbuN40_0020.
GTP <=> Guanosine 3'-diphosphate 5'-triphosphate. ATP + GTP <=> AMP + Guanosine 3'-diphosphate 5'-triphosphate (R00429, EC 2.7.6.5). Catalysed by GTP diphosphokinase / guanosine-3',5'-bis(diphosphate) 3'-diphosphatase: BbuN40_0198.
Guanosine 3',5'-bis(diphosphate) <=> GDP. Guanosine 3',5'-bis(diphosphate) + H2O <=> GDP + Diphosphate (R00336, EC 3.1.7.2). Catalysed by GTP diphosphokinase / guanosine-3',5'-bis(diphosphate) 3'-diphosphatase: BbuN40_0198.
GDP <=> GTP. GTP + Pyruvate <=> GDP + Phosphoenolpyruvate (R00430, EC 2.7.1.40). Catalysed by pyruvate kinase: pyk.
GTP <=> 3',5'-Cyclic GMP. GTP <=> 3',5'-Cyclic GMP + Diphosphate (R00434, EC 4.6.1.1). Catalysed by adenylate cyclase, class 2: BbuN40_0723.
dGTP <=> dGMP. dGTP + H2O <=> dGMP + Diphosphate (R01855, EC 3.6.1.-). Catalysed by XTP/dITP diphosphohydrolase: rdgB (BbuN40_0247).
Tetrahydrofolate <=> 10-Formyltetrahydrofolate. L-Methionyl-tRNA + 10-Formyltetrahydrofolate <=> Tetrahydrofolate + N-Formylmethionyl-tRNA (R03940, EC 2.1.2.9). Catalysed by methionyl-tRNA formyltransferase: fmt (BbuN40_0064).
Thiosulfate <=> Sulfite. Thiosulfate + Cyanide ion <=> Sulfite + Thiocyanate (R01931, EC 2.8.1.1). Catalysed by thiosulfate sulfurtransferase: BbuN40_0016.
Adenosine <=> Adenine. Adenosine + Orthophosphate <=> Adenine + alpha-D-Ribose 1-phosphate (R01561, EC 2.4.2.1). Catalysed by purine-nucleoside/S-methyl-5'-thioadenosine phosphorylase / adenosine deaminase: BbuN40_0467.
AMP <=> Adenine. AMP + Diphosphate <=> Adenine + 5-Phospho-alpha-D-ribose 1-diphosphate (R00190, EC 2.4.2.7). Catalysed by adenine phosphoribosyltransferase: apt (BbuN40_0777).
ATP <=> 3',5'-Cyclic AMP. ATP <=> 3',5'-Cyclic AMP + Diphosphate (R00089, EC 4.6.1.1). Catalysed by adenylate cyclase, class 2: BbuN40_0723.
dATP <=> dADP. dATP + Pyruvate <=> dADP + Phosphoenolpyruvate (R01138, EC 2.7.1.40). Catalysed by pyruvate kinase: pyk.
dADP <=> dAMP. ATP + dAMP <=> ADP + dADP (R01547, EC 2.7.4.3). Catalysed by adenylate kinase: BbuN40_0417.
Hydrogen sulfide <=> Sulfur. Hydrogen sulfide + NAD+ <=> Sulfur + NADH + H+ (R10419, EC 1.8.1.18). Catalysed by CoA-dependent NAD(P)H sulfur oxidoreductase: cdr (BbuN40_0728).
Hydrogen sulfide <=> Sulfur. Hydrogen sulfide + NADP+ <=> Sulfur + NADPH + H+ (R10438, EC 1.8.1.18). Catalysed by CoA-dependent NAD(P)H sulfur oxidoreductase: cdr.
1-(5'-Phosphoribosyl)-5-amino-4-imidazolecarboxamide <=> 5-Amino-4-imidazolecarboxyamide. 1-(5'-Phosphoribosyl)-5-amino-4-imidazolecarboxamide + Diphosphate <=> 5-Amino-4-imidazolecarboxyamide + 5-Phospho-alpha-D-ribose 1-diphosphate (R04378, EC 2.4.2.7). Catalysed by adenine phosphoribosyltransferase: apt.
Hypoxanthine <=> Adenine. Adenine + H2O <=> Hypoxanthine + Ammonia (R01244, EC 3.5.4.2). Catalysed by adenine deaminase: ade (BbuN40_K13).
Dimethylallyl diphosphate <=> tRNA containing 6-isopentenyladenosine. Dimethylallyl diphosphate + tRNA adenine <=> Diphosphate + tRNA containing 6-isopentenyladenosine (R01122, EC 2.5.1.75). Catalysed by tRNA dimethylallyltransferase: miaA (BbuN40_0821).
D-Fructose 1-phosphate <=> Glycerone phosphate. D-Fructose 1-phosphate <=> Glycerone phosphate + D-Glyceraldehyde (R02568, EC 4.1.2.13). Catalysed by fructose-bisphosphate aldolase, class II: fbaA.
D-Fructose 1-phosphate <=> D-Fructose 1,6-bisphosphate. ATP + D-Fructose 1-phosphate <=> ADP + D-Fructose 1,6-bisphosphate (R13203, EC 2.7.1.56). Catalysed by 1-phosphofructokinase: pfkB (BbuN40_0630).
D-Fructose <=> D-Fructose 1-phosphate. Protein N(pi)-phospho-L-histidine + D-Fructose <=> Protein histidine + D-Fructose 1-phosphate (R03232, EC 2.7.1.202). Catalysed by fructose PTS system EIIBC or EIIC component: BbuN40_0408, BbuN40_0629.
alpha-D-Glucose 6-phosphate <=> alpha-D-Glucose. Protein N(pi)-phospho-L-histidine + D-Glucose <=> Protein histidine + alpha-D-Glucose 6-phosphate (R02738, EC 2.7.1.199). Catalysed by sugar PTS system EIIA component: BbuN40_0559; maltose/glucose PTS system EIICB component: BbuN40_0116, BbuN40_0645, BbuN40_B29.
Cytidine <=> Uridine. Cytidine + H2O <=> Uridine + Ammonia (R01878, EC 3.5.4.5). Catalysed by cytidine deaminase: cdd (BbuN40_0618).
CMP <=> Cytidine. ATP + Cytidine <=> ADP + CMP (R00513, EC 2.7.1.48). Catalysed by uridine kinase: udk (BbuN40_0015).
CMP <=> Cytidine. UTP + Cytidine <=> UDP + CMP (R00516). Catalysed by uridine kinase: udk.
CMP <=> Cytidine. GTP + Cytidine <=> GDP + CMP (R00517, EC 2.7.1.48). Catalysed by uridine kinase: udk.
CMP <=> Cytidine. dATP + Cytidine <=> dADP + CMP (R01548). Catalysed by uridine kinase: udk.
CMP <=> Cytidine. dGTP + Cytidine <=> dGDP + CMP (R02091). Catalysed by uridine kinase: udk.
CMP <=> Cytidine. dCTP + Cytidine <=> dCDP + CMP (R02371). Catalysed by uridine kinase: udk.
CMP <=> Cytidine. dUTP + Cytidine <=> dUDP + CMP (R02372). Catalysed by uridine kinase: udk.
CDP <=> CMP. ATP + CMP <=> ADP + CDP (R00512, EC 2.7.4.25). Catalysed by CMP/dCMP kinase: cmk (BbuN40_0128), BbuN40_0819.
dUDP <=> dUMP. ATP + dUMP <=> ADP + dUDP (R02098, EC 2.7.4.9). Catalysed by dTMP kinase: tmk.
L-Serine <=> 5,10-Methylenetetrahydromethanopterin. L-Serine + 5,6,7,8-Tetrahydromethanopterin <=> 5,10-Methylenetetrahydromethanopterin + Glycine + H2O (R09099, EC 2.1.2.1). Catalysed by glycine hydroxymethyltransferase: glyA.
Chitobiose <=> N-Acetyl-D-glucosamine. Chitobiose + H2O <=> 2 N-Acetyl-D-glucosamine (R00022, EC 3.2.1.52). Catalysed by beta-N-acetylhexosaminidase: BbuN40_0002, BbuN40_0620.
alpha-D-Ribose 1-phosphate <=> D-Ribose 5-phosphate (R01057, EC 5.4.2.2). Catalysed by phosphoglucomutase: BbuN40_0004.
UMP <=> Uridine. UTP + Uridine <=> UDP + UMP (R00967). Catalysed by uridine kinase: udk.
UMP <=> Uridine. GTP + Uridine <=> GDP + UMP (R00968, EC 2.7.1.48). Catalysed by uridine kinase: udk.
UMP <=> Uridine. ITP + Uridine <=> IDP + UMP (R00970). Catalysed by uridine kinase: udk.
UMP <=> Uridine. dGTP + Uridine <=> dGDP + UMP (R01880). Catalysed by uridine kinase: udk.
UMP <=> Uridine. dTTP + Uridine <=> dTDP + UMP (R02097). Catalysed by uridine kinase: udk.
UMP <=> Uridine. dCTP + Uridine <=> dCDP + UMP (R02327). Catalysed by uridine kinase: udk.
UMP <=> Uridine. dUTP + Uridine <=> dUDP + UMP (R02332). Catalysed by uridine kinase: udk.
Thiamin diphosphate <=> Thiamin monophosphate. Thiamin diphosphate + H2O <=> Thiamin monophosphate + Orthophosphate (R00615, EC 3.6.1.-). Catalysed by ribosome biogenesis GTPase / thiamine phosphate phosphatase: rsgA.
Thiamin diphosphate <=> Thiamin triphosphate. Thiamin diphosphate + ADP <=> Thiamin triphosphate + AMP (R11319, EC 2.7.4.3). Catalysed by adenylate kinase: BbuN40_0417.
Inositol 1-phosphate <=> myo-Inositol. Inositol 1-phosphate + H2O <=> myo-Inositol + Orthophosphate (R01185, EC 3.1.3.25). Catalysed by myo-inositol-1(or 4)-monophosphatase: BbuN40_0524.
meso-2,6-Diaminoheptanedioate <=> UDP-N-acetylmuramoyl-L-alanyl-gamma-D-glutamyl-meso-2,6-diaminopimelate. ATP + UDP-N-acetylmuramoyl-L-alanyl-D-glutamate + meso-2,6-Diaminoheptanedioate <=> ADP + Orthophosphate + UDP-N-acetylmuramoyl-L-alanyl-gamma-D-glutamyl-meso-2,6-diaminopimelate (R02788, EC 6.3.2.13). Catalysed by UDP-N-acetylmuramoyl-L-alanyl-D-glutamate--2,6-diaminopimelate ligase: BbuN40_0201.
UDP-N-acetylmuramoyl-L-alanyl-gamma-D-glutamyl-meso-2,6-diaminopimelate <=> UDP-N-acetylmuramoyl-L-alanyl-D-glutamyl-6-carboxy-L-lysyl-D-alanyl-D-alanine. ATP + UDP-N-acetylmuramoyl-L-alanyl-gamma-D-glutamyl-meso-2,6-diaminopimelate + D-Alanyl-D-alanine <=> ADP + Orthophosphate + UDP-N-acetylmuramoyl-L-alanyl-D-glutamyl-6-carboxy-L-lysyl-D-alanyl-D-alanine (R04617, EC 6.3.2.10). Catalysed by UDP-N-acetylmuramoyl-tripeptide--D-alanyl-D-alanine ligase: BbuN40_0304.
UDP-N-acetylmuramoyl-L-alanyl-D-glutamyl-6-carboxy-L-lysyl-D-alanyl-D-alanine <=> Undecaprenyl-diphospho-N-acetylmuramoyl-L-alanyl-D-glutamyl-meso-2,6-diaminopimeloyl-D-alanyl-D-alanine. UDP-N-acetylmuramoyl-L-alanyl-D-glutamyl-6-carboxy-L-lysyl-D-alanyl-D-alanine + di-trans,poly-cis-Undecaprenyl phosphate <=> UMP + Undecaprenyl-diphospho-N-acetylmuramoyl-L-alanyl-D-glutamyl-meso-2,6-diaminopimeloyl-D-alanyl-D-alanine (R05630, EC 2.7.8.13). Catalysed by phospho-N-acetylmuramoyl-pentapeptide-transferase: mraY (BbuN40_0303).
Undecaprenyl-diphospho-N-acetylmuramoyl-L-alanyl-D-glutamyl-meso-2,6-diaminopimeloyl-D-alanyl-D-alanine <=> Undecaprenyl-diphospho-N-acetylmuramoyl-(N-acetylglucosamine)-L-alanyl-D-glutamyl-meso-2,6-diaminopimeloyl-D-alanyl-D-alanine. Undecaprenyl-diphospho-N-acetylmuramoyl-L-alanyl-D-glutamyl-meso-2,6-diaminopimeloyl-D-alanyl-D-alanine + UDP-N-acetyl-alpha-D-glucosamine <=> Undecaprenyl-diphospho-N-acetylmuramoyl-(N-acetylglucosamine)-L-alanyl-D-glutamyl-meso-2,6-diaminopimeloyl-D-alanyl-D-alanine + UDP (R05032, EC 2.4.1.227). Catalysed by UDP-N-acetylglucosamine--N-acetylmuramyl-(pentapeptide) pyrophosphoryl-undecaprenol N-acetylglucosamine transferase: murG (BbuN40_0767).
Nicotinate D-ribonucleotide <=> Nicotinate. Nicotinate D-ribonucleotide + Diphosphate + ADP + Orthophosphate <=> Nicotinate + 5-Phospho-alpha-D-ribose 1-diphosphate + ATP + H2O + H+ (R01724, EC 6.3.4.21). Catalysed by nicotinate phosphoribosyltransferase: pncB (BbuN40_0635).
Nicotinate <=> Nicotinamide. Nicotinamide + H2O <=> Nicotinate + Ammonia (R01268, EC 3.5.1.19). Catalysed by nicotinamidase/pyrazinamidase: BbuN40_E11.
NAD+ <=> NADP+. ATP + NAD+ <=> ADP + NADP+ (R00104, EC 2.7.1.23). Catalysed by NAD+ kinase: BbuN40_0311.
dGDP <=> dGTP. dGTP + Pyruvate <=> dGDP + Phosphoenolpyruvate (R01858, EC 2.7.1.40). Catalysed by pyruvate kinase: pyk.
dCDP <=> dCMP. ATP + dCMP <=> ADP + dCDP (R01665, EC 2.7.4.25). Catalysed by CMP/dCMP kinase: cmk, BbuN40_0819.
L-Alanine <=> D-Alanine (R00401, EC 5.1.1.1). Catalysed by alanine racemase: alr (BbuN40_0160).
L-Citrulline <=> L-Arginine. L-Arginine + H2O <=> L-Citrulline + Ammonia (R00552, EC 3.5.3.6). Catalysed by arginine deiminase: arcA (BbuN40_0841).
Pyridoxamine phosphate <=> Pyridoxamine. ATP + Pyridoxamine <=> ADP + Pyridoxamine phosphate (R02493, EC 2.7.1.35). Catalysed by pyridoxine kinase: BbuN40_0768.
Thymidine <=> dTMP. ATP + Thymidine <=> ADP + dTMP (R01567, EC 2.7.1.21). Catalysed by thymidine kinase: BbuN40_0791.
Maltose <=> D-Glucose. Amylose + n D-Glucose <=> n Maltose (R05196, EC 2.4.1.25). Catalysed by 4-alpha-glucanotransferase: malQ.
Propanoate <=> Propanoyl phosphate. ATP + Propanoate <=> ADP + Propanoyl phosphate (R01353, EC 2.7.2.1). Catalysed by acetate kinase: ackA.
D-Tagatose 6-phosphate <=> D-Tagatose 1,6-bisphosphate. D-Tagatose 6-phosphate + ATP <=> D-Tagatose 1,6-bisphosphate + ADP (R03236, EC 2.7.1.11). Catalysed by 6-phosphofructokinase 1: BbuN40_0727.
D-Tagatose 6-phosphate <=> D-Tagatose 1,6-bisphosphate. CTP + D-Tagatose 6-phosphate <=> CDP + D-Tagatose 1,6-bisphosphate (R03237, EC 2.7.1.11). Catalysed by 6-phosphofructokinase 1: BbuN40_0727.
D-Tagatose 6-phosphate <=> D-Tagatose 1,6-bisphosphate. UTP + D-Tagatose 6-phosphate <=> UDP + D-Tagatose 1,6-bisphosphate (R03238, EC 2.7.1.11). Catalysed by 6-phosphofructokinase 1: BbuN40_0727.
D-Tagatose 6-phosphate <=> D-Tagatose 1,6-bisphosphate. ITP + D-Tagatose 6-phosphate <=> IDP + D-Tagatose 1,6-bisphosphate (R03239, EC 2.7.1.11). Catalysed by 6-phosphofructokinase 1: BbuN40_0727.
myo-Inositol 4-phosphate <=> myo-Inositol. myo-Inositol 4-phosphate + H2O <=> myo-Inositol + Orthophosphate (R01186, EC 3.1.3.25). Catalysed by myo-inositol-1(or 4)-monophosphatase: BbuN40_0524.
3'-Phosphoadenylyl sulfate <=> Adenylyl sulfate. 3'-Phosphoadenylyl sulfate + H2O <=> Adenylyl sulfate + Orthophosphate (R00508, EC 3.1.3.7). Catalysed by bifunctional oligoribonuclease and PAP phosphatase NrnA: BbuN40_0619.
sn-Glycerol 3-phosphate <=> Glycerone phosphate. sn-Glycerol 3-phosphate + NAD+ <=> Glycerone phosphate + NADH + H+ (R00842, EC 1.1.1.94). Catalysed by glycerol-3-phosphate dehydrogenase (NAD(P)+): BbuN40_0368.
sn-Glycerol 3-phosphate <=> Glycerone phosphate. sn-Glycerol 3-phosphate + NADP+ <=> Glycerone phosphate + NADPH + H+ (R00844, EC 1.1.1.94). Catalysed by glycerol-3-phosphate dehydrogenase (NAD(P)+): BbuN40_0368.
sn-Glycerol 3-phosphate <=> Glycerol. ATP + Glycerol <=> ADP + sn-Glycerol 3-phosphate (R00847, EC 2.7.1.30). Catalysed by glycerol kinase: glpK (BbuN40_0241).
sn-Glycerol 3-phosphate <=> Glycerone phosphate. sn-Glycerol 3-phosphate + FAD <=> Glycerone phosphate + FADH2 (R00848, EC 1.1.5.3). Catalysed by glycerol-3-phosphate dehydrogenase: BbuN40_0243.
1,2-Diacyl-sn-glycerol <=> 1,2-Diacyl-3-alpha-D-glucosyl-sn-glycerol. UDP-glucose + 1,2-Diacyl-sn-glycerol <=> UDP + 1,2-Diacyl-3-alpha-D-glucosyl-sn-glycerol (R10850, EC 2.4.1.337). Catalysed by 1,2-diacylglycerol 3-alpha-glucosyltransferase: BbuN40_0454.
N-Acetyl-D-glucosamine 6-phosphate <=> D-Glucosamine 6-phosphate. N-Acetyl-D-glucosamine 6-phosphate + H2O <=> D-Glucosamine 6-phosphate + Acetate (R02059, EC 3.5.1.25). Catalysed by N-acetylglucosamine-6-phosphate deacetylase: nagA (BbuN40_0151).
N-Acetyl-D-glucosamine 6-phosphate <=> N-Acetyl-D-mannosamine 6-phosphate (R02087, EC 5.1.3.9). Catalysed by N-acylglucosamine-6-phosphate 2-epimerase: BbuN40_0644.
CDP-diacylglycerol <=> Phosphatidylglycerophosphate. CDP-diacylglycerol + sn-Glycerol 3-phosphate <=> CMP + Phosphatidylglycerophosphate (R01801, EC 2.7.8.5). Catalysed by CDP-diacylglycerol---glycerol-3-phosphate 3-phosphatidyltransferase: pgsA (BbuN40_0721).
D-Glucose 6-phosphate <=> D-Fructose 6-phosphate (R00771, EC 5.3.1.9). Catalysed by glucose-6-phosphate isomerase: pgi.
Cys-Gly <=> Glycine + L-Cysteine. Cys-Gly + H2O <=> L-Cysteine + Glycine (R00899, EC 3.4.13.-). Catalysed by dipeptidase D: BbuN40_0608.
R-S-Cysteinylglycine <=> S-Substituted L-cysteine. R-S-Cysteinylglycine + H2O <=> S-Substituted L-cysteine + Glycine (R04951, EC 3.4.13.-). Catalysed by dipeptidase D: BbuN40_0608.
ITP <=> IMP. ITP + H2O <=> IMP + Diphosphate (R00720, EC 3.6.1.66). Catalysed by XTP/dITP diphosphohydrolase: rdgB.
ITP <=> IDP. ATP + IDP <=> ADP + ITP (R00722, EC 2.7.4.6). Catalysed by nucleoside-diphosphate kinase: BbuN40_0463.
Nicotinamide D-ribonucleotide <=> NAD+. ATP + Nicotinamide D-ribonucleotide <=> Diphosphate + NAD+ (R00137, EC 2.7.7.18). Catalysed by nicotinate-nucleotide adenylyltransferase: nadD.
Deoxycytidine <=> Deoxyuridine. Deoxycytidine + H2O <=> Deoxyuridine + Ammonia (R02485, EC 3.5.4.5). Catalysed by cytidine deaminase: cdd.
Deoxyuridine <=> dUMP. ATP + Deoxyuridine <=> ADP + dUMP (R02099, EC 2.7.1.21). Catalysed by thymidine kinase: BbuN40_0791.
beta-D-Fructose 6-phosphate <=> alpha-D-Glucose 6-phosphate. alpha-D-Glucose 6-phosphate <=> beta-D-Fructose 6-phosphate (R02740, EC 5.3.1.9). Catalysed by glucose-6-phosphate isomerase: pgi.
UDP-N-acetylmuramoyl-L-alanine <=> UDP-N-acetylmuramoyl-L-alanyl-D-glutamate. ATP + UDP-N-acetylmuramoyl-L-alanine + D-Glutamate <=> ADP + Orthophosphate + UDP-N-acetylmuramoyl-L-alanyl-D-glutamate (R02783, EC 6.3.2.9). Catalysed by UDP-N-acetylmuramoylalanine--D-glutamate ligase: murD (BbuN40_0585).
UDP-N-acetylmuramoyl-L-alanyl-gamma-D-glutamyl-L-lysine <=> UDPMurNAc(oyl-L-Ala-D-gamma-Glu-L-Lys-D-Ala-D-Ala). ATP + UDP-N-acetylmuramoyl-L-alanyl-gamma-D-glutamyl-L-lysine + D-Alanyl-D-alanine <=> ADP + Orthophosphate + UDPMurNAc(oyl-L-Ala-D-gamma-Glu-L-Lys-D-Ala-D-Ala) (R04573, EC 6.3.2.10). Catalysed by UDP-N-acetylmuramoyl-tripeptide--D-alanyl-D-alanine ligase: BbuN40_0304.
UDPMurNAc(oyl-L-Ala-D-gamma-Glu-L-Lys-D-Ala-D-Ala) <=> MurAc(oyl-L-Ala-D-gamma-Glu-L-Lys-D-Ala-D-Ala)-diphospho-undecaprenol. UDPMurNAc(oyl-L-Ala-D-gamma-Glu-L-Lys-D-Ala-D-Ala) + di-trans,poly-cis-Undecaprenyl phosphate <=> UMP + MurAc(oyl-L-Ala-D-gamma-Glu-L-Lys-D-Ala-D-Ala)-diphospho-undecaprenol (R05629, EC 2.7.8.13). Catalysed by phospho-N-acetylmuramoyl-pentapeptide-transferase: mraY.
MurAc(oyl-L-Ala-D-gamma-Glu-L-Lys-D-Ala-D-Ala)-diphospho-undecaprenol <=> Undecaprenyl-diphospho-N-acetylmuramoyl-(N-acetylglucosamine)-L-alanyl-gamma-D-glutamyl-L-lysyl-D-alanyl-D-alanine. MurAc(oyl-L-Ala-D-gamma-Glu-L-Lys-D-Ala-D-Ala)-diphospho-undecaprenol + UDP-N-acetyl-alpha-D-glucosamine <=> Undecaprenyl-diphospho-N-acetylmuramoyl-(N-acetylglucosamine)-L-alanyl-gamma-D-glutamyl-L-lysyl-D-alanyl-D-alanine + UDP (R05662, EC 2.4.1.227). Catalysed by UDP-N-acetylglucosamine--N-acetylmuramyl-(pentapeptide) pyrophosphoryl-undecaprenol N-acetylglucosamine transferase: murG.
XTP <=> Xanthosine 5'-phosphate. XTP + H2O <=> Xanthosine 5'-phosphate + Diphosphate (R02720, EC 3.6.1.66). Catalysed by XTP/dITP diphosphohydrolase: rdgB.
Pantetheine <=> Pantetheine 4'-phosphate. ATP + Pantetheine <=> ADP + Pantetheine 4'-phosphate (R02971, EC 2.7.1.33). Catalysed by type III pantothenate kinase: BbuN40_0527.
3-Mercaptolactate <=> Mercaptopyruvate. 3-Mercaptolactate + NAD+ <=> Mercaptopyruvate + NADH + H+ (R03104, EC 1.1.1.27). Catalysed by L-lactate dehydrogenase: BbuN40_0087.
UDP-N-acetylmuramoyl-L-alanine <=> UDP-N-acetylmuramate. ATP + UDP-N-acetylmuramate + L-Alanine <=> ADP + Orthophosphate + UDP-N-acetylmuramoyl-L-alanine (R03193, EC 6.3.2.8). Catalysed by UDP-N-acetylmuramate--alanine ligase: murC (BbuN40_0817).
2',3'-Cyclic AMP <=> 3'-AMP. 2',3'-Cyclic AMP + H2O <=> 3'-AMP (R03537, EC 3.1.4.16). Catalysed by 2',3'-cyclic-nucleotide 2'-phosphodiesterase: BbuN40_0505.
2',3'-Cyclic UMP <=> 3'-UMP. 2',3'-Cyclic UMP + H2O <=> 3'-UMP (R03538, EC 3.1.4.16). Catalysed by 2',3'-cyclic-nucleotide 2'-phosphodiesterase: BbuN40_0505.
L-Selenocysteine <=> L-Alanine + Hydrogen selenide. L-Selenocysteine + Reduced acceptor <=> Hydrogen selenide + L-Alanine + Acceptor (R03599, EC 4.4.1.16). Catalysed by cysteine desulfurase / selenocysteine lyase: BbuN40_0084.
Glutaminyl-tRNA <=> L-Glutamyl-tRNA(Gln). Glutaminyl-tRNA + L-Glutamate + Orthophosphate + ADP <=> L-Glutamyl-tRNA(Gln) + L-Glutamine + ATP + H2O (R03905, EC 6.3.5.7). Catalysed by aspartyl-tRNA(Asn)/glutamyl-tRNA(Gln) amidotransferase subunit A: BbuN40_0342; aspartyl-tRNA(Asn)/glutamyl-tRNA(Gln) amidotransferase subunit B: BbuN40_0341; aspartyl-tRNA(Asn)/glutamyl-tRNA(Gln) amidotransferase subunit C: gatC (BbuN40_0343).
2',3'-Cyclic CMP <=> 3'-CMP. 2',3'-Cyclic CMP + H2O <=> 3'-CMP (R03929, EC 3.1.4.16). Catalysed by 2',3'-cyclic-nucleotide 2'-phosphodiesterase: BbuN40_0505.
L-Selenomethionine <=> Selenomethionyl-tRNA(Met). ATP + L-Selenomethionine + tRNA(Met) <=> AMP + Diphosphate + Selenomethionyl-tRNA(Met) (R04773, EC 6.1.1.10). Catalysed by methionyl-tRNA synthetase: metG (BbuN40_0587).
2',3'-Cyclic GMP <=> Guanosine 3'-phosphate. 2',3'-Cyclic GMP + H2O <=> Guanosine 3'-phosphate (R05135, EC 3.1.4.16). Catalysed by 2',3'-cyclic-nucleotide 2'-phosphodiesterase: BbuN40_0505.

Other genes on the map:
BbuN40_0094: V-type ATP synthase alpha chain (V-type ATPase subunitA) [K02117; EC 7.1.2.2, 7.2.2.1]
BbuN40_0093: V-type ATP synthase beta chain (V-type ATPase subunitB) [K02118]
BbuN40_0092: V-type ATPase, D subunit [K02120]
BbuN40_0096: V-type ATP synthase subunit E (V-type ATPase subunit E) [K02121]
BbuN40_0091: V-type ATP synthase subunit I (V-type ATPase subunit I) [K02123]
BbuN40_0090: V-type ATPase, subunit K [K02124]
nagB (BbuN40_0152): glucosamine-6-phosphate isomerase [K02564; EC 3.5.99.6]
BbuN40_0136: penicillin-binding protein [K03587; EC 3.4.16.4]
BbuN40_0732: penicillin-binding protein [K05366; EC 2.4.99.28, 3.4.16.4]
BbuN40_0718: penicillin-binding protein [K05515; EC 3.4.16.4]
BbuN40_0605: serine-type D-Ala-D-Ala carboxypeptidase [K07258; EC 3.4.16.4]
BbuN40_0582: carboxypeptidase, putative [K07260; EC 3.4.17.14]

The pathway described above: Metabolic pathways - Borreliella burgdorferi N40
KEGG pathway bbn01100

Modules complete in this genome:
Pyrimidine ribonucleotide biosynthesis, UMP => UDP/UTP,CDP/CTP (M00052)
beta-Oxidation, acyl-CoA synthesis (M00086)
Glycolysis, core module involving three-carbon compounds (M00002)
PRPP biosynthesis, ribose-5P => PRPP (M00005)
Pentose phosphate pathway, oxidative phase, glucose-6P => ribulose-5P (M00006)
Coenzyme A biosynthesis, pantothenate => CoA (M00120)
Phosphate acetyltransferase-acetate kinase pathway, acetyl-CoA => acetate (M00579)
Sulfur reduction, sulfur => sulfide (M00986)
